EMBL GEMs Methylomonas koyamae JCM 16701: Threonine and Lysine Metabolism
Organism: Methylomonas koyamae JCM 16701
10 reactions and 6 genes.
The model file names no subsystems; reactions are grouped by the subsystem or pathway that their identifiers have in BiGG, VMH, KEGG or MetaCyc, so a group may be only a fragment of its pathway.

reaction | equation | compartment | EC | gene rule | PMID
Aspartate-semialdehyde dehydrogenase | L-Aspartate 4-semialdehyde + NADP+ + Phosphate ⇌ 4-Phospho-L-aspartate + H+ + NADPH | cytosol | 1.2.1.11 | WP_054760228.1 | -
Aspartate kinase | L-Aspartate + ATP ⇌ 4-Phospho-L-aspartate + ADP | cytosol | 2.7.2.4 | - | -
L-allo-threonine dehydrogenase | L-Allo-threonine + NADP+ ⇌ L-2-Amino-3-oxobutanoate + H+ + NADPH | cytosol | 1.1.1.381 | WP_054762060.1 | -
Dihydrodipicolinate synthase | L-Aspartate 4-semialdehyde + Pyruvate → 2,3-Dihydrodipicolinate + H+ + 2 H2O | cytosol | - | - | -
Dihydrodipicolinate reductase (NADPH) | 2,3-Dihydrodipicolinate + H+ + NADPH → NADP+ + 2,3,4,5-Tetrahydrodipicolinate | cytosol | 1.3.1.26 | WP_054758581.1 | -
Tetrahydrodipicolinate succinylase | H2O + Succinyl-CoA + 2,3,4,5-Tetrahydrodipicolinate → CoA + N-Succinyl-2-L-amino-6-oxoheptanedioate | cytosol | 2.3.1.117 | WP_054760052.1 or WP_054762680.1 | -
Succinyldiaminopimelate transaminase | 2-Oxoglutarate + N-Succinyl-LL-2,6-diaminoheptanedioate ⇌ L-Glutamate + N-Succinyl-2-L-amino-6-oxoheptanedioate | cytosol | 2.6.1.17 | - | -
Succinyl-diaminopimelate desuccinylase | H2O + N-Succinyl-LL-2,6-diaminoheptanedioate → LL-2,6-Diaminoheptanedioate + Succinate | cytosol | 3.5.1.18 | - | -
Diaminopimelate epimerase | LL-2,6-Diaminoheptanedioate ⇌ Meso-2,6-Diaminoheptanedioate | cytosol | 5.1.1.7 | WP_054758948.1 | -
Diaminopimelate decarboxylase | Meso-2,6-Diaminoheptanedioate + H+ → CO2 + L-Lysine | cytosol | 4.1.1.20 | - | -

Genes: WP_054760228.1, WP_054762060.1, WP_054758948.1, WP_054758581.1, WP_054760052.1, WP_054762680.1